2-Oxocarboxylic acid metabolism - Glycocaulis abyssi
KEGG pathway gaby01210
Organism: Glycocaulis abyssi (Prokaryotes > Bacteria > Alphaproteobacteria > Glycocaulis)
Genes are placed on KEGG's reference pathway by orthology. The organism may not use every step.
Only part of this genome's gene assignments is listed here.
Class: Pathway map

Valine/isoleucine biosynthesis, pyruvate => valine / 2-oxobutanoate => isoleucine (module M00019, complete in this genome):
1. Pyruvate => (S)-2-Acetolactate. Reaction R00226.
2. (S)-2-Acetolactate <=> 3-Hydroxy-3-methyl-2-oxobutanoic acid (R05071, EC 1.1.1.86). Catalysed by ketol-acid reductoisomerase: ilvC (AB6B38_05450), ilvC (AB6B38_12550).
3. 3-Hydroxy-3-methyl-2-oxobutanoic acid => (R)-2,3-Dihydroxy-3-methylbutanoate. (R)-2,3-Dihydroxy-3-methylbutanoate + NADP+ <=> 3-Hydroxy-3-methyl-2-oxobutanoic acid + NADPH + H+ (R04440, EC 1.1.1.86). Catalysed by ketol-acid reductoisomerase: ilvC.
  Alternative to steps 2-3: (S)-2-Acetolactate => (R)-2,3-Dihydroxy-3-methylbutanoate. (R)-2,3-Dihydroxy-3-methylbutanoate + NADP+ <=> (S)-2-Acetolactate + NADPH + H+ (R04439, EC 1.1.1.86). Catalysed by ketol-acid reductoisomerase: ilvC.
4. (R)-2,3-Dihydroxy-3-methylbutanoate => 3-Methyl-2-oxobutanoic acid. (R)-2,3-Dihydroxy-3-methylbutanoate <=> 3-Methyl-2-oxobutanoic acid + H2O (R04441, EC 4.2.1.9). Catalysed by dihydroxy-acid dehydratase: ilvD (AB6B38_12520).
5. 3-Methyl-2-oxobutanoic acid <=> L-Valine. L-Valine + 2-Oxoglutarate <=> 3-Methyl-2-oxobutanoic acid + L-Glutamate (R01214, EC 2.6.1.42). Catalysed by branched-chain amino acid aminotransferase: AB6B38_01555, AB6B38_12570.
6. New starting compound: 2-Oxobutanoate => (S)-2-Aceto-2-hydroxybutanoate. Reaction R08648.
7. (S)-2-Aceto-2-hydroxybutanoate <=> (R)-3-Hydroxy-3-methyl-2-oxopentanoate (R05069, EC 1.1.1.86). Catalysed by ketol-acid reductoisomerase: ilvC.
8. (R)-3-Hydroxy-3-methyl-2-oxopentanoate => (R)-2,3-Dihydroxy-3-methylpentanoate. (R)-2,3-Dihydroxy-3-methylpentanoate + NADP+ <=> (R)-3-Hydroxy-3-methyl-2-oxopentanoate + NADPH + H+ (R05068, EC 1.1.1.86). Catalysed by ketol-acid reductoisomerase: ilvC.
9. (R)-2,3-Dihydroxy-3-methylpentanoate => (S)-3-Methyl-2-oxopentanoic acid. (R)-2,3-Dihydroxy-3-methylpentanoate <=> (S)-3-Methyl-2-oxopentanoic acid + H2O (R05070, EC 4.2.1.9). Catalysed by dihydroxy-acid dehydratase: ilvD.
10. (S)-3-Methyl-2-oxopentanoic acid <=> L-Isoleucine. L-Isoleucine + 2-Oxoglutarate <=> (S)-3-Methyl-2-oxopentanoic acid + L-Glutamate (R02199, EC 2.6.1.42). Catalysed by branched-chain amino acid aminotransferase: AB6B38_01555, AB6B38_12570.

Citrate cycle, first carbon oxidation, oxaloacetate => 2-oxoglutarate (module M00010, complete in this genome):
1. Oxaloacetate + Acetyl-CoA => Citrate. Citrate + CoA <=> Acetyl-CoA + H2O + Oxaloacetate (R00351, EC 2.3.3.1). Catalysed by citrate synthase: gltA (AB6B38_03620).
2. Citrate => Isocitrate. Citrate <=> cis-Aconitate + H2O (R01325, EC 4.2.1.3). Catalysed by aconitate hydratase A / 2-methylisocitrate dehydratase: acnA (AB6B38_10635). Then: Isocitrate <=> cis-Aconitate + H2O (R01900, EC 4.2.1.3). Catalysed by aconitate hydratase A / 2-methylisocitrate dehydratase: acnA. Alternatively: Citrate <=> Isocitrate (R01324, EC 4.2.1.3). Catalysed by aconitate hydratase A / 2-methylisocitrate dehydratase: acnA.
3. Isocitrate => 2-Oxoglutarate. Isocitrate + NADP+ <=> Oxalosuccinate + NADPH + H+ (R01899, EC 1.1.1.42). Catalysed by isocitrate dehydrogenase: AB6B38_06655. Then: Oxalosuccinate <=> 2-Oxoglutarate + CO2 (R00268, EC 1.1.1.42). Catalysed by isocitrate dehydrogenase: AB6B38_06655. Alternatively: Isocitrate + NADP+ <=> 2-Oxoglutarate + CO2 + NADPH + H+ (R00267, EC 1.1.1.42). Catalysed by isocitrate dehydrogenase: AB6B38_06655.

Leucine biosynthesis, 2-oxoisovalerate => 2-oxoisocaproate (module M00432, complete in this genome):
1. 3-Methyl-2-oxobutanoic acid + Acetyl-CoA => alpha-Isopropylmalate. alpha-Isopropylmalate + CoA <=> Acetyl-CoA + 3-Methyl-2-oxobutanoic acid + H2O (R01213, EC 2.3.3.13). Catalysed by 2-isopropylmalate synthase: AB6B38_12565.
2. alpha-Isopropylmalate => (2R,3S)-3-Isopropylmalate. alpha-Isopropylmalate <=> 2-Isopropylmaleate + H2O (R03968, EC 4.2.1.33). Catalysed by 3-isopropylmalate/(R)-2-methylmalate dehydratase large subunit: leuC (AB6B38_12575); 3-isopropylmalate/(R)-2-methylmalate dehydratase small subunit: leuD (AB6B38_12580). Then: (2R,3S)-3-Isopropylmalate <=> 2-Isopropylmaleate + H2O (R04001, EC 4.2.1.33). Catalysed by 3-isopropylmalate/(R)-2-methylmalate dehydratase large subunit: leuC; 3-isopropylmalate/(R)-2-methylmalate dehydratase small subunit: leuD.
3. (2R,3S)-3-Isopropylmalate => 4-Methyl-2-oxopentanoate. (2R,3S)-3-Isopropylmalate + NAD+ <=> (2S)-2-Isopropyl-3-oxosuccinate + NADH + H+ (R04426, EC 1.1.1.85). Catalysed by 3-isopropylmalate dehydrogenase: leuB (AB6B38_02670). Then: 4-Methyl-2-oxopentanoate + CO2 <=> (2S)-2-Isopropyl-3-oxosuccinate (R01652). Non-enzymatic.

Isoleucine biosynthesis, pyruvate => 2-oxobutanoate (module M00535, partly present):
1. Pyruvate => (R)-2-Methylmalate. Reaction R07399.
2. (R)-2-Methylmalate => 2-Methylmaleate. (R)-2-Methylmalate <=> 2-Methylmaleate + H2O (R03896, EC 4.2.1.35). Catalysed by 3-isopropylmalate/(R)-2-methylmalate dehydratase large subunit: leuC; 3-isopropylmalate/(R)-2-methylmalate dehydratase small subunit: leuD.
3. 2-Methylmaleate => D-erythro-3-Methylmalate. 2-Methylmaleate + H2O <=> D-erythro-3-Methylmalate (R03898, EC 4.2.1.35). Catalysed by 3-isopropylmalate/(R)-2-methylmalate dehydratase large subunit: leuC; 3-isopropylmalate/(R)-2-methylmalate dehydratase small subunit: leuD.
4. D-erythro-3-Methylmalate => 2-Oxobutanoate. 2-Oxobutanoate + CO2 + NADH + H+ <=> D-erythro-3-Methylmalate + NAD+ (R00994, EC 1.1.1.85). Catalysed by 3-isopropylmalate dehydrogenase: leuB.

Further reactions:
  N-Acetyl-L-glutamate 5-phosphate => N-Acetyl-L-glutamate 5-semialdehyde. N-Acetyl-L-glutamate 5-semialdehyde + Orthophosphate + NADP+ <=> N-Acetyl-L-glutamate 5-phosphate + NADPH + H+ (R03443, EC 1.2.1.38). Catalysed by N-acetyl-gamma-glutamyl-phosphate reductase: argC (AB6B38_08870).
  N-Acetylornithine => L-Ornithine. N-Acetylornithine + H2O <=> Acetate + L-Ornithine (R00669, EC 3.5.1.16). Catalysed by acetylornithine deacetylase: argE (AB6B38_09980).
  2-Oxoglutarate => Succinyl-CoA. 2-Oxoglutarate + CoA + NAD+ <=> Succinyl-CoA + CO2 + NADH + H+ (R08549, EC 1.2.1.105). Catalysed by dihydrolipoyl dehydrogenase: lpdA (AB6B38_03740), lpdA (AB6B38_09225), lpdA (AB6B38_10375); 2-oxoglutarate dehydrogenase E2 component (dihydrolipoamide succinyltransferase): odhB (AB6B38_10365).
  2-Oxoadipate => Glutaryl-CoA. 2-Oxoadipate + CoA + NAD+ <=> Glutaryl-CoA + CO2 + NADH + H+ (R01933, EC 1.2.1.-). Catalysed by dihydrolipoyl dehydrogenase: lpdA; 2-oxoglutarate dehydrogenase E2 component (dihydrolipoamide succinyltransferase): odhB.
  Pyruvate => Acetyl-CoA. Pyruvate + CoA + NAD+ <=> Acetyl-CoA + CO2 + NADH + H+ (R00209, EC 1.2.1.104). Catalysed by pyruvate dehydrogenase E1 component subunit alpha: pdhA (AB6B38_03710); dihydrolipoyl dehydrogenase: lpdA; pyruvate dehydrogenase E2 component (dihydrolipoyllysine-residue acetyltransferase): AB6B38_03730.
  3-Methyl-2-oxobutanoic acid => 2-Methylpropanoyl-CoA. 3-Methyl-2-oxobutanoic acid + CoA + NAD+ <=> 2-Methylpropanoyl-CoA + CO2 + NADH + H+ (R01210, EC 1.2.1.25). Catalysed by dihydrolipoyl dehydrogenase: lpdA.
  2-Oxobutanoate <=> (S)-2-Aminobutanoate. (S)-2-Aminobutanoate + 2-Oxoglutarate <=> 2-Oxobutanoate + L-Glutamate (R10991, EC 2.6.1.42). Catalysed by branched-chain amino acid aminotransferase: AB6B38_01555, AB6B38_12570.
  (S)-3-Methyl-2-oxopentanoic acid => (S)-2-Methylbutanoyl-CoA. (S)-3-Methyl-2-oxopentanoic acid + CoA + NAD+ <=> (S)-2-Methylbutanoyl-CoA + CO2 + NADH + H+ (R03171, EC 1.2.1.25). Catalysed by dihydrolipoyl dehydrogenase: lpdA.
  alpha-Isopropylmalate => (2R,3S)-3-Isopropylmalate. (2R,3S)-3-Isopropylmalate <=> alpha-Isopropylmalate (R10170, EC 4.2.1.33). Catalysed by 3-isopropylmalate/(R)-2-methylmalate dehydratase large subunit: leuC; 3-isopropylmalate/(R)-2-methylmalate dehydratase small subunit: leuD.
  (2R,3S)-3-Isopropylmalate => 4-Methyl-2-oxopentanoate. (2R,3S)-3-Isopropylmalate + NAD+ <=> 4-Methyl-2-oxopentanoate + CO2 + NADH + H+ (R10052, EC 1.1.1.85). Catalysed by 3-isopropylmalate dehydrogenase: leuB.
  4-Methyl-2-oxopentanoate <=> L-Leucine. L-Leucine + 2-Oxoglutarate <=> 4-Methyl-2-oxopentanoate + L-Glutamate (R01090, EC 2.6.1.42). Catalysed by branched-chain amino acid aminotransferase: AB6B38_01555, AB6B38_12570.
  4-Methyl-2-oxopentanoate => 3-Methylbutanoyl-CoA. 4-Methyl-2-oxopentanoate + CoA + NAD+ <=> 3-Methylbutanoyl-CoA + CO2 + NADH + H+ (R01651, EC 1.2.1.25). Catalysed by dihydrolipoyl dehydrogenase: lpdA.
  2-(2'-Methylthio)ethylmalic acid <=> 3-(2'-Methylthio)ethylmalic acid (R08620, EC 4.2.1.170). Catalysed by 3-isopropylmalate/(R)-2-methylmalate dehydratase large subunit: leuC.
  Links 2-Oxo-5-methylthiopentanoic acid and Homomethionine. 2-Oxo-5-methylthiopentanoic acid + L-Amino acid <=> Homomethionine + 2-Oxo acid (R08622, EC 2.6.1.-). Catalysed by branched-chain amino acid aminotransferase: AB6B38_01555, AB6B38_12570.
  2-(3'-Methylthio)propylmalic acid <=> 3-(3'-Methylthio)propylmalic acid (R08624, EC 4.2.1.170). Catalysed by 3-isopropylmalate/(R)-2-methylmalate dehydratase large subunit: leuC.
  Links 2-Oxo-6-methylthiohexanoic acid and Dihomomethionine. 2-Oxo-6-methylthiohexanoic acid + L-Amino acid <=> Dihomomethionine + 2-Oxo acid (R08626, EC 2.6.1.-). Catalysed by branched-chain amino acid aminotransferase: AB6B38_01555, AB6B38_12570.
  2-(4'-Methylthio)butylmalic acid <=> 3-(4'-Methylthio)butylmalic acid (R08628, EC 4.2.1.170). Catalysed by 3-isopropylmalate/(R)-2-methylmalate dehydratase large subunit: leuC.
  2-(5'-Methylthio)pentylmalic acid <=> 3-(5'-Methylthio)pentylmalic acid (R08634, EC 4.2.1.170). Catalysed by 3-isopropylmalate/(R)-2-methylmalate dehydratase large subunit: leuC.
  2-(6'-Methylthio)hexylmalic acid <=> 3-(6'-Methylthio)hexylmalic acid (R08641, EC 4.2.1.170). Catalysed by 3-isopropylmalate/(R)-2-methylmalate dehydratase large subunit: leuC.
  2-(7'-Methylthio)heptylmalic acid <=> 3-(7'-Methylthio)heptylmalic acid (R08645, EC 4.2.1.170). Catalysed by 3-isopropylmalate/(R)-2-methylmalate dehydratase large subunit: leuC.

Modules complete in this genome:
  Valine/isoleucine biosynthesis, pyruvate => valine / 2-oxobutanoate => isoleucine (M00019)
  Ornithine biosynthesis, glutamate => ornithine (M00028)
  Citrate cycle, first carbon oxidation, oxaloacetate => 2-oxoglutarate (M00010)
  Citrate cycle, second carbon oxidation, 2-oxoglutarate => oxaloacetate (M00011)
  Leucine biosynthesis, 2-oxoisovalerate => 2-oxoisocaproate (M00432)
